Cardiolipin Biosynthesis CL(a-13:0/i-18:0/i-16:0/i-18:0)[rac] (SMP0460614)

Organism: Homo sapiens
Category: Metabolite Pathway / Metabolic

Reactions among these elements
1. Dihydroxyacetone phosphate + NADH => Glycerol 3-phosphate + NAD; enzyme: Glycerol-3-phosphate dehydrogenase [NAD(+)], cytoplasmic (GPD1)
2. Anteisotridecanoyl-CoA + Glycerol 3-phosphate => Coenzyme A + LysoPA(a-13:0/0:0); enzyme: Glycerol-3-phosphate acyltransferase (GPAM)
3. LysoPA(a-13:0/0:0) + Isooctadecanoyl-CoA => PA(a-13:0/i-18:0) + Coenzyme A; enzyme: 1-Acyl-sn-glycerol-3-phosphate acyltransferase epsilon (AGPAT5)
4. Cytidine triphosphate + PA(a-13:0/i-18:0) => Pyrophosphate + CDP-DG(a-13:0/i-18:0); enzyme: Phosphatidate cytidylyltransferase 2 (CDS2)
5. CDP-DG(a-13:0/i-18:0) + Glycerol 3-phosphate => PGP(a-13:0/i-18:0) + Cytidine monophosphate; enzyme: CDP-diacylglycerol--glycerol-3-phosphate 3-phosphatidyltransferase, mitochondrial (PGS1)

Proteins
Glycerol-3-phosphate dehydrogenase [NAD(+)], cytoplasmic (GPD1, P21695); 1-Acyl-sn-glycerol-3-phosphate acyltransferase epsilon (AGPAT5, Q9NUQ2); Phosphatidate cytidylyltransferase 2 (CDS2, O95674); CDP-diacylglycerol--glycerol-3-phosphate 3-phosphatidyltransferase, mitochondrial (PGS1, Q32NB8); Phosphatidylglycerophosphatase and protein-tyrosine phosphatase 1 (PTPMT1, Q8WUK0); Cardiolipin synthase (CRLS1, Q9UJA2); Glycerol-3-phosphate acyltransferase

Genes in the diagram
GPAM

Metabolites
Anteisotridecanoyl-CoA; CDP-DG(a-13:0/i-18:0); CDP-DG(i-16:0/i-18:0); Coenzyme A; Cytidine monophosphate; Cytidine triphosphate; Dihydroxyacetone phosphate; Glycerol 3-phosphate; Hydrogen Ion; Isooctadecanoyl-CoA; LysoPA(a-13:0/0:0); NAD; NADH; PA(a-13:0/i-18:0); PG(16:0/16:0); PGP(a-13:0/i-18:0); Phosphate; Pyrophosphate; Water

Description
Cardiolipin (CL) is an important component of the inner mitochondrial membrane where it constitutes about 20% of the total lipid composition. It is essential for the optimal function of numerous enzymes that are involved in mitochondrial energy metabolism (Wikipedia). Cardiolipin biosynthesis occurs mainly in the mitochondria, but there also exists an alternative synthesis route for CDP-diacylglycerol that takes place in the endoplasmic reticulum. This second route may supplement this pathway. All membrane-localized enzymes are coloured dark green in the image. First, dihydroxyacetone phosphate (or glycerone phosphate) from glycolysis is used by the cytosolic enzyme glycerol-3-phosphate dehydrogenase [NAD(+)] to synthesize sn-glycerol 3-phosphate. Second, the mitochondrial outer membrane enzyme glycerol-3-phosphate acyltransferase esterifies an acyl-group to the sn-1 position of sn-glycerol 3-phosphate to form 1-acyl-sn-glycerol 3-phosphate (lysophosphatidic acid or LPA). Third, the enzyme 1-acyl-sn-glycerol-3-phosphate acyltransferase converts LPA into phosphatidic acid (PA or 1,2-diacyl-sn-glycerol 3-phosphate) by esterifying an acyl-group to the sn-2 position of the glycerol backbone. PA is then transferred to the inner mitochondrial membrane to continue cardiolipin synthesis. Fourth, magnesium-dependent phosphatidate cytidylyltransferase catalyzes the conversion of PA into CDP-diacylglycerol. Fifth, CDP-diacylglycerol--glycerol-3-phosphate 3-phosphatidyltransferase synthesizes phosphatidylglycerophosphate (PGP). Sixth, phosphatidylglycerophosphatase and protein-tyrosine phosphatase dephosphorylates PGP to form phosphatidylglycerol (PG). Last, cardiolipin synthase catalyzes the synthesis of cardiolipin by transferring a phosphatidyl group from a second CDP-diacylglycerol to PG. It requires a divalent metal cation cofactor.

References
PMID 16678169, PMID 21173190, PMID 22409430, PMID 16460752, PMID 24549054, PMID 7772607, PMID 14702039, PMID 17974005